1127696.149 (emmamglass/ProbioticsAndWomensHealth): Glycine, serine and threonine metabolism
Organism: Porphyromonas catoniae F0037
14 reactions and 16 genes.
The model file names no subsystems; reactions are grouped by the subsystem or pathway that their identifiers have in BiGG, VMH, KEGG or MetaCyc, so a group may be only a fragment of its pathway.
Identifiers like spib:G8759_17270 are KEGG genes, often of other species, which seem to stand in for this genome's matching genes.

1. L-Threonine:NAD+ oxidoreductase, EC 1.1.1.103
   L-Threonine + NAD <=> L-2-Amino-acetoacetate + NADH + H+  (cytosol)
   Genes: spib:G8759_17270

2. Acetyl-Coa:Glycine C-Acetyltransferase, EC 2.3.1.29
   Acetyl-CoA + Glycine <=> CoA + L-2-Amino-acetoacetate  (cytosol)
   Genes: pgi:PG_0481

3. Cdp-Diacylglycerol:L-Serine 3-Phosphatidyltransferase, EC 2.7.8.8
   L-Serine + CDP-diacylglycerol <=> ps_BS + CMP + H+  (cytosol)
   Genes: pgn:PGN_0985

4. Aspartate Kinase, EC 2.7.2.4
   ATP + L-Aspartate <=> ADP + 4-Phospho-L-aspartate  (cytosol)
   Genes: pgi:PG_2189

5. Aspartate-Semialdehyde Dehydrogenase, EC 1.2.1.11
   4-Phospho-L-aspartate + NADPH + H+ <=> L-Aspartate4-semialdehyde + NADP + Phosphate  (cytosol)
   Genes: pgn:PGN_0618 or kci:CKCE_0405

6. 3Php Transaminase, EC 2.6.1.52
   phosphoserine + 2-Oxoglutarate <=> 3-Phosphonooxypyruvate + L-Glutamate  (cytosol)
   Genes: pgt:PGTDC60_2200

7. Phosphoglycerate Dehydrogenase, EC 1.1.1.95
   NAD + 3-Phosphoglycerate <=> NADH + H+ + 3-Phosphonooxypyruvate  (cytosol)
   Genes: dys:G7050_03410

8. R09800, EC 3.5.4.44
   Ectoine + H2O <=> (2S)-2-acetamido-4-aminobutanoate  (cytosol)
   Genes: bmul:NP80_5360 or rel:REMIM1_PE00247

9. D-Glycerate Dehydrogenase, EC 1.1.1.26, 1.1.1.29, 1.1.1.81
   NAD + Glycerate <=> Hydroxypyruvate + NADH + H+  (cytosol)
   Genes: pgi:PG_2171

10. Serine-Pyruvate Transaminase, EC 2.6.1.51
   Pyruvate + L-Serine <=> L-Alanine + Hydroxypyruvate  (cytosol)

11. 5,10-Methylenetetrahydrofolate:glycine hydroxymethyltransferase, EC 2.1.2.1
   L-Serine + Tetrahydrofolate <=> H2O + Glycine + 5-10-Methylenetetrahydrofolate  (cytosol)
   Genes: pgi:PG_0042

12. Glycine-Cleavage Complex (Lipoylprotein), Mitochondrial, EC 1.4.4.2
   Glycine + H+ + Lipoylprotein <=> CO2 + S-Aminomethyldihydrolipoylprotein  (cytosol)
   Genes: pgt:PGTDC60_2172

13. S-Aminomethyldihydrolipoylprotein:(6S)-Tetrahydrofolate Aminomethyltransferase (Ammonia-Forming), EC 2.1.2.10
   S-Aminomethyldihydrolipoylprotein + Tetrahydrofolate <=> NH3 + 5-10-Methylenetetrahydrofolate + Dihydrolipolprotein  (cytosol)
   Genes: pdi:BDI_0312

14. dihydrolipoylprotein:NAD+ oxidoreductase, EC 1.8.1.4
   Dihydrolipolprotein + NAD <=> Lipoylprotein + NADH + H+  (cytosol)
   Genes: pmuc:ING2E5A_1492 or pcag:NCTC12856_00578

Genes: spib:G8759_17270, pgn:PGN_0618, kci:CKCE_0405, pgn:PGN_0985, pgi:PG_2189, pgt:PGTDC60_2200, pmuc:ING2E5A_1492, pcag:NCTC12856_00578, pgi:PG_0481, bmul:NP80_5360, rel:REMIM1_PE00247, pdi:BDI_0312, pgi:PG_2171, pgi:PG_0042, pgt:PGTDC60_2172, dys:G7050_03410